MetaCyc:L-arginine biosynthesis I (via L-ornithine) in an organism or community that the file does not name
Subsystem of Model Exported from COBRA Toolbox (emilpaulitz/PCM), a genome-scale metabolic model of an organism or community that the file does not name. It holds 6 reactions and 5 genes.

1. CBP synthase (CBPS_h), EC 6.3.5.5
   H2O, water + 2 Adenosine 5-triphosphate + Glutamine + Bicarbonate + 3.20594 prot_G00399 + 1.25618 prot_G00702 => 2 Adenosine 5-diphosphate + Orthophosphate + Glutamate + 2 H+, proton + Carbamoyl phosphate  (chloroplast)
   Genes: ATJea_1G36610 and ATJea_3G36750

2. 2-(Nomega-L-arginino)succinate arginine-lyase (fumarate-forming) (reversible) (R01086_REV), EC 4.3.2.1
   L-Arginine + 2 H+, proton + Fumarate + 0.00456598 prot_G01330 => N-(L-Arginino)succinate  (chloroplast)
   Genes: ATJea_5G19300

3. 2-(Nomega-L-arginino)succinate arginine-lyase (fumarate-forming) (R01086), EC 4.3.2.1
   N-(L-Arginino)succinate + 0.00456598 prot_G01330 => L-Arginine + 2 H+, proton + Fumarate  (chloroplast)
   Genes: ATJea_5G19300

4. Carbamoyl-phosphate:L-ornithine carbamoyltransferase (R01398), EC 2.1.3.3
   L-Ornithine + Carbamoyl phosphate + 0.0126741 prot_G00188 => Orthophosphate + L-Citrulline  (chloroplast)
   Genes: ATJea_1G67630

5. Carbamoyl-phosphate:L-ornithine carbamoyltransferase (reversible) (R01398_REV), EC 2.1.3.3
   Orthophosphate + L-Citrulline + 0.105617 prot_G00188 => L-Ornithine + Carbamoyl phosphate  (chloroplast)
   Genes: ATJea_1G67630

6. L-Citrulline:L-aspartate ligase (AMP-forming) (R01954), EC 6.3.4.5
   Adenosine 5-triphosphate + Aspartate + L-Citrulline + 0.723137 prot_G01144 => Adenosine 5-monophosphate + Diphosphate, Pyrophosphate + N-(L-Arginino)succinate  (chloroplast)
   Genes: ATJea_4G31660